Cardiolipin Biosynthesis CL(i-14:0/a-13:0/i-16:0/i-15:0) (SMP0061018, PW061968)

Organism: Homo sapiens
Category: Disease

Reactions and transport:
1. NADH + Dihydroxyacetone phosphate + Hydrogen Ion => NAD + Glycerol 3-phosphate; enzyme: Glycerol-3-phosphate dehydrogenase [NAD(+)], cytoplasmic (GPD1)
2. Isotetradecanoyl-CoA + Glycerol 3-phosphate => Coenzyme A + LPA(i-14:0/0:0); enzyme: Glycerol-3-phosphate acyltransferase 1, mitochondrial (GPAM)
3. LPA(i-14:0/0:0) + Anteisotridecanoyl-CoA => Coenzyme A + PA(i-14:0/a-13:0); enzyme: 1-acyl-sn-glycerol-3-phosphate acyltransferase epsilon (AGPAT5)
4. Cytidine triphosphate + PA(i-14:0/a-13:0) => CDP-DG(i-14:0/a-13:0) + Pyrophosphate; enzyme: Phosphatidate cytidylyltransferase 2 (CDS2); EC 2.7.7.41
5. CDP-DG(i-14:0/a-13:0) + Glycerol 3-phosphate => Cytidine monophosphate + PGP(i-14:0/a-13:0); enzyme: CDP-diacylglycerol--glycerol-3-phosphate 3-phosphatidyltransferase, mitochondrial (PGS1); EC 2.7.8.5
6. Water + PGP(i-14:0/a-13:0) => PG(i-14:0/a-13:0) + Phosphate; enzyme: Phosphatidylglycerophosphatase and protein-tyrosine phosphatase 1 (PTPMT1)
7. CDP-DG(i-16:0/i-15:0) + PG(i-14:0/a-13:0) => CL(i-14:0/a-13:0/i-16:0/i-15:0) + Cytidine monophosphate; enzyme: Cardiolipin synthase (CRLS1)

Linked pathways:
Glycolysis via Dihydroxyacetone phosphate

Proteins:
Phosphatidate cytidylyltransferase 2 (CDS2, O95674); Cardiolipin synthase (CRLS1, Q9UJA2); CDP-diacylglycerol--glycerol-3-phosphate 3-phosphatidyltransferase, mitochondrial (PGS1, Q32NB8); Glycerol-3-phosphate acyltransferase 1, mitochondrial (GPAM, Q9HCL2); Glycerol-3-phosphate dehydrogenase [NAD(+)], cytoplasmic (GPD1, P21695); Phosphatidylglycerophosphatase and protein-tyrosine phosphatase 1 (PTPMT1, Q8WUK0); 1-acyl-sn-glycerol-3-phosphate acyltransferase epsilon (AGPAT5, Q9NUQ2)

Metabolites:
Anteisotridecanoyl-CoA; CDP-DG(i-14:0/a-13:0); CDP-DG(i-16:0/i-15:0); CL(i-14:0/a-13:0/i-16:0/i-15:0); Coenzyme A; Cytidine monophosphate; Cytidine triphosphate; Dihydroxyacetone phosphate; Glycerol 3-phosphate; Hydrogen Ion; Isotetradecanoyl-CoA; LPA(i-14:0/0:0); NAD; NADH; PA(i-14:0/a-13:0); PG(i-14:0/a-13:0); PGP(i-14:0/a-13:0); Phosphate; Pyrophosphate; Water

Description:
Cardiolipin (CL) is an important component of the inner mitochondrial membrane where it constitutes about 20% of the total lipid composition. It is essential for the optimal function of numerous enzymes that are involved in mitochondrial energy metabolism. (Wikipedia) Cardiolipin biosynthesis occurs mainly in the mitochondria, but there also exists an alternative synthesis route for CDP-diacylglycerol that takes place in the endoplasmic reticulum. This second route may supplement this pathway. All membrane-localized enzymes are coloured dark green in the image. First, dihydroxyacetone phosphate (or glycerone phosphate) from glycolysis is used by the cytosolic enzyme glycerol-3-phosphate dehydrogenase [NAD(+)] to synthesize sn-glycerol 3-phosphate. Second, the mitochondrial outer membrane enzyme glycerol-3-phosphate acyltransferase esterifies an acyl-group to the sn-1 position of sn-glycerol 3-phosphate to form 1-acyl-sn-glycerol 3-phosphate (lysophosphatidic acid or LPA). Third, the enzyme 1-acyl-sn-glycerol-3-phosphate acyltransferase converts LPA into phosphatidic acid (PA or 1,2-diacyl-sn-glycerol 3-phosphate) by esterifying an acyl-group to the sn-2 position of the glycerol backbone. PA is then transferred to the inner mitochondrial membrane to continue cardiolipin synthesis. Fourth, magnesium-dependent phosphatidate cytidylyltransferase catalyzes the conversion of PA into CDP-diacylglycerol. Fifth, CDP-diacylglycerol--glycerol-3-phosphate 3-phosphatidyltransferase synthesizes phosphatidylglycerophosphate (PGP). Sixth, phosphatidylglycerophosphatase and protein-tyrosine phosphatase dephosphorylates PGP to form phosphatidylglycerol (PG). Last, cardiolipin synthase catalyzes the synthesis of cardiolipin by transferring a phosphatidyl group from a second CDP-diacylglycerol to PG. It requires a divalent metal cation cofactor. Newly synthesized cardiolipins undergo remodeling, a process carried out by the enzyme tafazzin. A mutated tafazzin gene disrupts this post-synthetic remodeling and causes Barth syndrome (BTHS), an X-linked human disease (PMID: 16973164). BTHS patients seem to lack acyl specificity and consequently, many potential cardiolipin species can exist (PMID: 16226238).

References:
PMID 16678169, PMID 21173190, PMID 22409430, PMID 18238778, PMID 16460752, PMID 24549054, PMID 7772607, PMID 14702039, PMID 17974005